One subsystem of 1263762.3 (emmamglass/Bacterial_Pathogens_GENRE_Database), a genome-scale metabolic model of Mycoplasmoides pneumoniae 85084: 7 reactions and 4 genes.
The model file names no subsystems; reactions are grouped by the subsystem or pathway that their identifiers have in BiGG, VMH, KEGG or MetaCyc, so a group may be only a fragment of its pathway.
Identifiers like mpn:MPN302 are KEGG genes, often of other species, which seem to stand in for this genome's matching genes.

reaction | equation | compartment | EC | gene rule | PMID
CTP:D-Tagatose 6-phosphate 1-phosphotransferase | D-Tagatose 6-phosphate + CTP <-> CDP + D-Tagatose 1,6-biphosphate + H+ | cytosol | 2.7.1.11 | mpn:MPN302 | -
ITP:D-Tagatose 6-phosphate 1-phosphotransferase | ITP + D-Tagatose 6-phosphate <-> IDP + H+ + D-Tagatose 1,6-biphosphate | cytosol | 2.7.1.11 | mpn:MPN302 | -
UTP:D-Tagatose 6-phosphate 1-phosphotransferase | UTP + D-Tagatose 6-phosphate <-> UDP + H+ + D-Tagatose 1,6-biphosphate | cytosol | 2.7.1.11 | mpn:MPN302 | -
ATP:D-tagatose-6-phosphate 1-phosphotransferase | ATP + D-Tagatose 6-phosphate <-> ADP + H+ + D-Tagatose 1,6-biphosphate | cytosol | 2.7.1.11, 2.7.1.144, 2.7.1.56 | mpn:MPN302 | -
4-epimerase | UDP-glucose <-> UDP-galactose | cytosol | 5.1.3.2 | mpn:MPN257 | -
UDP-D-galactopyranose furanomutase | UDP-galactose <-> UDP-D-galacto-1,4-furanose | cytosol | 5.4.99.9 | mpn:MPN278 | -
Galactan Galactohydrolase | H2O -> beta D-Galactose | cytosol | 3.2.1.145, 3.2.1.23 | arh:AHiyo8_44430 | -

Genes: mpn:MPN302, mpn:MPN257, arh:AHiyo8_44430, mpn:MPN278

Subsystem: Galactose metabolism